One subsystem of Path2Models BMID000000141941, a genome-scale metabolic model of Vibrio anguillarum (strain ATCC 68554 / 775): 5 reactions and 5 genes.
The model assigns no subsystems; reactions are grouped by the KEGG pathway of their KEGG reaction, so a group may be only a fragment of its pathway. Arrows are two-way because the pipeline did not curate directions.

1. 3-methylcrotonyl-CoA:acetyl-CoA C-acyltransferase, EC 2.3.1.16
   CoA + 5-methyl-3-oxo-4-hexenoyl-CoA <=> acetyl-CoA(4-) + 3-methylbut-2-enoyl-CoA  (intracellular)
   Genes: VAA_00819 or VAA_02362
   KEGG R08095

2. 7-methyl-3-oxo-6-octenoyl-CoA:acetyl-CoA C-acyltransferase, EC 2.3.1.-, 2.3.1.16
   CoA + 7-methyl-3-oxooct-6-enoyl-CoA OK <=> acetyl-CoA(4-) + 5-methylhex-4-enoyl-CoA  (intracellular)
   Genes: VAA_00819 or VAA_02362
   KEGG R08091

3. R08092, EC 1.3.99.-
   FADH2 + (2E)-5-methylhexa-2,4-dienoyl-CoA <=> 5-methylhex-4-enoyl-CoA + FAD  (intracellular)
   Genes: VAA_03137
   KEGG R08092

4. 3-hydroxy-5-methylhex-4-enoyl-CoA:NAD+ oxidoreductase, EC 1.1.1.35
   H(+) + NADH(2-) + 5-methyl-3-oxo-4-hexenoyl-CoA <=> 3-hydroxy-5-methylhex-4-enoyl-CoA + NAD(+)  (intracellular)
   Genes: VAA_00818 or VAA_02360
   KEGG R08094

5. 3-hydroxy-5-methylhex-4-enoyl-CoA hydro-lyase, EC 4.2.1.-, 4.2.1.17
   H2O + (2E)-5-methylhexa-2,4-dienoyl-CoA <=> 3-hydroxy-5-methylhex-4-enoyl-CoA  (intracellular)
   Genes: VAA_00818 or VAA_02360
   KEGG R08093

Genes: VAA_00819, VAA_02362, VAA_00818, VAA_02360, VAA_03137

Subsystem: Geraniol degradation